A KEGG organism pathway
Organism: Bifidobacterium breve NCFB 2258 (Prokaryotes > Bacteria > Actinomycetota > Bifidobacterium)
Projected from a reference pathway through KEGG orthologs, so not all of it need apply to this organism.

Reactions
Succinate + Quinone => Fumarate + Hydroquinone. Quinone + Succinate <=> Hydroquinone + Fumarate (R02164, EC 1.3.5.1). Catalysed by succinate dehydrogenase flavoprotein subunit: B2258_0773; succinate dehydrogenase iron-sulfur subunit: B2258_0772.

Other genes on the map
B2258_0289: ATP synthase alpha chain [K02111; EC 7.1.2.2, 7.2.2.1]
B2258_0291: ATP synthase beta chain [K02112; EC 7.1.2.2, 7.2.2.1]
B2258_0290: ATP synthase gamma chain [K02115]
B2258_0288: ATP synthase delta chain [K02113]
B2258_0292: ATP synthase epsilon chain [K02114]
B2258_0285: ATP synthase A chain [K02108]
B2258_0287: ATP synthase B chain [K02109]
B2258_0286: ATP synthase C chain [K02110]
B2258_0281: Inorganic pyrophosphatase [K01507; EC 3.6.1.1]
B2258_1793: Polyphosphate kinase [K00937; EC 2.7.4.1]

The pathway described above: Oxidative phosphorylation - Bifidobacterium breve NCFB 2258
KEGG pathway bbrn00190
Class: Metabolism > Energy metabolism

Modules complete in this genome
F-type ATPase, prokaryotes and chloroplasts (M00157)
